One subsystem of R_bromii_L263 (cumbof/muODE), a genome-scale metabolic model of an organism or community that the file does not name: 3 reactions and 1 gene.

reaction | equation | compartment | EC | gene rule | PMID
(S)-3-Hydroxybutanoyl-CoA:NADP+ oxidoreductase | H+ + NADPH + Acetoacetyl-CoA → NADP + (S)-3-Hydroxybutyryl-CoA | cytosol | 1.1.1.157 | NZ_DS480316_1_38 | -
(S)-3-Hydroxybutanoyl-CoA:NADP+ oxidoreductase | 2 H+ + NADPH + Acetoacetyl-CoA → NADP + 3-Hydroxybutanoyl-CoA | cytosol | 1.1.1.157 | NZ_DS480316_1_38 | -
(S)-3-hydroxyacyl-CoA:NAD+ oxidoreductase | H+ + NADH + 3-Oxoadipyl-CoA → NAD + (3S)-3-Hydroxyadipyl-CoA | cytosol | 1.1.1.35 | NZ_DS480316_1_38 | -

Subsystem: PYR-TO-BUT-NADPH